One subsystem of 240612_draft_model (AzizBenA/iABA974_SoF1_GEM), a genome-scale metabolic model of an organism or community that the file does not name: 5 reactions and 6 genes.
The model file names no subsystems; reactions are grouped by the subsystem or pathway that their identifiers have in BiGG, VMH, KEGG or MetaCyc, so a group may be only a fragment of its pathway.

1. 1,3-propanediol dehydrogenase, EC 1.1.1.202
   3-Hydroxypropanal + H+ + NADH <=> 1,3-Propanediol + NAD+  (cytosol)
   Genes: AAFOLC_10300

2. Inositol 2-dehydrogenase, EC 1.1.1.18
   Myo-Inositol + NAD+ => 2-Inosose + H+ + NADH  (cytosol)
   Genes: AAFOLC_06480

3. 3-oxoacid CoA-transferase (Succinyl-CoA: acetoacetate), EC 2.8.3.5
   Acetoacetate + Succinyl-CoA <=> Acetoacetyl-CoA + Succinate  (cytosol)
   Genes: AAFOLC_03745 or AAFOLC_20945 or (AAFOLC_03745 and AAFOLC_03750)

4. Pyruvate,phosphate dikinase., EC 2.7.9.1
   ATP + Phosphate + Pyruvate => AMP + H+ + Phosphoenolpyruvate + Diphosphate  (cytosol)
   Genes: AAFOLC_20395

5. Vinylacetyl-CoA Delta-isomerase, EC 5.3.3.3
   Vinylacetyl-CoA <=> Crotonoyl-CoA  (cytosol)

Genes: AAFOLC_10300, AAFOLC_06480, AAFOLC_03745, AAFOLC_20945, AAFOLC_03750, AAFOLC_20395

Subsystem: Central Metabolism